Pathway: Glycine, serine and threonine metabolism - Novosphingobium sp. ES2-1
KEGG pathway novo00260
Organism: Novosphingobium sp. ES2-1 (Prokaryotes > Bacteria > Alphaproteobacteria > Novosphingobium)
Genes are placed on KEGG's reference pathway by orthology. The organism may not use every step.
Only part of this genome's gene assignments is listed here.
Class: Metabolism > Amino acid metabolism

[Threonine biosynthesis, aspartate => homoserine => threonine (module M00018, complete in this genome)]
1) L-Aspartate => 4-Phospho-L-aspartate. ATP + L-Aspartate <=> ADP + 4-Phospho-L-aspartate (R00480, EC 2.7.2.4). Catalysed by aspartate kinase: IM701_14610.
2) 4-Phospho-L-aspartate => L-Aspartate 4-semialdehyde. L-Aspartate 4-semialdehyde + Orthophosphate + NADP+ <=> 4-Phospho-L-aspartate + NADPH + H+ (R02291, EC 1.2.1.11). Catalysed by aspartate-semialdehyde dehydrogenase: IM701_10330.
3) L-Aspartate 4-semialdehyde <=> L-Homoserine. L-Homoserine + NAD+ <=> L-Aspartate 4-semialdehyde + NADH + H+ (R01773, EC 1.1.1.3). Catalysed by homoserine dehydrogenase: IM701_14695. Alternatively: L-Homoserine + NADP+ <=> L-Aspartate 4-semialdehyde + NADPH + H+ (R01775, EC 1.1.1.3). Catalysed by homoserine dehydrogenase: IM701_14695.
4) L-Homoserine => O-Phospho-L-homoserine. ATP + L-Homoserine <=> ADP + O-Phospho-L-homoserine (R01771, EC 2.7.1.39). Catalysed by homoserine kinase type II: thrB (IM701_11285).
5) O-Phospho-L-homoserine => L-Threonine. O-Phospho-L-homoserine + H2O <=> L-Threonine + Orthophosphate (R01466, EC 4.2.3.1). Catalysed by threonine synthase: IM701_03285.

[Serine biosynthesis, glycerate-3P => serine (module M00020, complete in this genome)]
1) 3-Phospho-D-glycerate <=> 3-Phosphonooxypyruvate. 3-Phospho-D-glycerate + NAD+ <=> 3-Phosphonooxypyruvate + NADH + H+ (R01513, EC 1.1.1.95). Catalysed by D-3-phosphoglycerate dehydrogenase / 2-oxoglutarate reductase: IM701_01390.
2) 3-Phosphonooxypyruvate <=> O-Phospho-L-serine. O-Phospho-L-serine + 2-Oxoglutarate <=> 3-Phosphonooxypyruvate + L-Glutamate (R04173, EC 2.6.1.52). Catalysed by phosphoserine aminotransferase: IM701_01395.
3) O-Phospho-L-serine => L-Serine. O-Phospho-L-serine + H2O <=> L-Serine + Orthophosphate (R00582, EC 3.1.3.3). Catalysed by phosphoserine phosphatase: serB (IM701_06155).

[Glycine cleavage system (module M00621, complete in this genome)]
1) Glycine + Lipoylprotein <=> [Protein]-S8-aminomethyldihydrolipoyllysine + CO2 (R03425, EC 1.4.4.2). Catalysed by glycine cleavage system P protein (glycine dehydrogenase) subunit 1: gcvPA (IM701_08505); glycine cleavage system P protein (glycine dehydrogenase) subunit 2: gcvPB (IM701_08500).
2) [Protein]-S8-aminomethyldihydrolipoyllysine + Tetrahydrofolate <=> Dihydrolipoylprotein + 5,10-Methylenetetrahydrofolate + Ammonia (R04125, EC 2.1.2.10). Catalysed by glycine cleavage system T protein (aminomethyltransferase): gcvT (IM701_08515).
3) Dihydrolipoylprotein => Lipoylprotein. Dihydrolipoylprotein + NAD+ <=> Lipoylprotein + NADH + H+ (R03815, EC 1.8.1.4). Catalysed by dihydrolipoyl dehydrogenase: lpdA (IM701_07145), lpdA (IM701_10785).
4) From the substrate of step 2: Glycine + Tetrahydrofolate => Ammonia + 5,10-Methylenetetrahydrofolate. Glycine + Tetrahydrofolate + NAD+ <=> 5,10-Methylenetetrahydrofolate + Ammonia + CO2 + NADH + H+ (R01221, EC 1.4.1.27). Catalysed by glycine cleavage system P protein (glycine dehydrogenase) subunit 1: gcvPA; glycine cleavage system P protein (glycine dehydrogenase) subunit 2: gcvPB; dihydrolipoyl dehydrogenase: lpdA; glycine cleavage system T protein (aminomethyltransferase): gcvT; glycine cleavage system H protein: gcvH (IM701_08510).

[Further reactions]
* Glycine <=> L-Serine. 5,10-Methylenetetrahydrofolate + Glycine + H2O <=> Tetrahydrofolate + L-Serine (R00945, EC 2.1.2.1). Catalysed by glycine hydroxymethyltransferase: IM701_06255.
* L-Serine => Pyruvate. L-Serine <=> Pyruvate + Ammonia (R00220, EC 4.3.1.19). Catalysed by threonine dehydratase: IM701_08840, IM701_11215.
* Betaine aldehyde => Betaine. Betaine aldehyde + NAD+ + H2O <=> Betaine + NADH + 2 H+ (R02565, EC 1.2.1.8). Catalysed by betaine-aldehyde dehydrogenase: IM701_01780.
* Betaine aldehyde => Betaine. Betaine aldehyde + NADP+ + H2O <=> Betaine + NADPH + 2 H+ (R02566, EC 1.2.1.8). Catalysed by betaine-aldehyde dehydrogenase: IM701_01780.
* L-Threonine <=> Glycine. L-Threonine <=> Glycine + Acetaldehyde (R00751, EC 4.1.2.48). Catalysed by threonine aldolase: IM701_00635.
* Glycine => 5-Aminolevulinate. Succinyl-CoA + Glycine <=> 5-Aminolevulinate + CoA + CO2 (R00830, EC 2.3.1.37). Catalysed by 5-aminolevulinate synthase: hemA (IM701_08805).
* Glycine <=> L-Allothreonine. L-Allothreonine <=> Glycine + Acetaldehyde (R06171, EC 4.1.2.48). Catalysed by threonine aldolase: IM701_00635.
* L-Threonine => 2-Oxobutanoate. L-Threonine <=> 2-Oxobutanoate + Ammonia (R00996, EC 4.3.1.19). Catalysed by threonine dehydratase: IM701_08840, IM701_11215.
* L-Serine => Phosphatidylserine. CDP-diacylglycerol + L-Serine <=> CMP + Phosphatidylserine (R01800, EC 2.7.8.8). Catalysed by CDP-diacylglycerol---serine O-phosphatidyltransferase: IM701_10565.
* L-Serine => L-Tryptophan. L-Serine + Indoleglycerol phosphate <=> L-Tryptophan + D-Glyceraldehyde 3-phosphate + H2O (R02722, EC 4.2.1.20). Catalysed by tryptophan synthase alpha chain: IM701_11610.
* D-Glycerate <=> Hydroxypyruvate. D-Glycerate + NAD+ <=> Hydroxypyruvate + NADH + H+ (R01388, EC 1.1.1.81). Catalysed by glyoxylate/hydroxypyruvate reductase: IM701_16360.
* D-Glycerate <=> Hydroxypyruvate. D-Glycerate + NADP+ <=> Hydroxypyruvate + NADPH + H+ (R01392, EC 1.1.1.79, 1.1.1.81). Catalysed by glyoxylate/hydroxypyruvate reductase: IM701_16360.
* D-Glycerate => 3-Phospho-D-glycerate. ATP + D-Glycerate <=> ADP + 3-Phospho-D-glycerate (R01514, EC 2.7.1.31). Catalysed by D-glycerate 3-kinase: IM701_17460.
* 2-Phospho-D-glycerate <=> 3-Phospho-D-glycerate (R01518, EC 5.4.2.11). Catalysed by 2,3-bisphosphoglycerate-dependent phosphoglycerate mutase: gpmA (IM701_00660).

[Modules complete in this genome]
* Serine biosynthesis, glycerate-3P => serine (M00020)
* Threonine biosynthesis, aspartate => homoserine => threonine (M00018)
* Glycine cleavage system (M00621)
